One subsystem of GCA_030284685.1 (dienerlab/2026_strain_course), a genome-scale metabolic model of an organism or community that the file does not name: 11 reactions and 2 genes.

1. D-Ribulose-5-phosphate 3-epimerase, EC 5.1.3.1
   D-Ribulose5-phosphate <-> D-Xylulose5-phosphate  (cytosol)
   Genes: JASUZV010000004_1_166

2. D-Fructose 6-phosphate:D-glyceraldehyde-3-phosphate glycolaldehyde transferase, EC 2.2.1.1
   D-fructose-6-phosphate + Glyceraldehyde3-phosphate <-> D-Xylulose5-phosphate + D-Erythrose4-phosphate  (cytosol)
   Genes: JASUZV010000006_1_80

3. Sedoheptulose-7-phosphate:D-glyceraldehyde-3-phosphate glycolaldehyde transferase, EC 2.2.1.1
   Glyceraldehyde3-phosphate + Sedoheptulose7-phosphate <-> ribose-5-phosphate + D-Xylulose5-phosphate  (cytosol)
   Genes: JASUZV010000006_1_80

4. sedoheptulose-7-phosphate:D-glyceraldehyde-3-phosphate glycolaldehydetransferase, EC 2.2.1.1
   ribose-5-phosphate + Aminofructose 6-phosphate <-> Sedoheptulose7-phosphate + Iminoerythrose 4-phosphate  (cytosol)
   Genes: JASUZV010000006_1_80

5. D-Sedoheptulose-7-phosphate:thiamin diphosphate glycolaldehydetransferase, EC 2.2.1.1
   TPP + Sedoheptulose7-phosphate <-> ribose-5-phosphate + 2-(1,2-Dihydroxyethyl)-TPP  (cytosol)
   Genes: JASUZV010000006_1_80

6. D-xylulose-5-phosphate:thiamin diphosphate glycolaldehydetransferase, EC 2.2.1.1
   TPP + D-Xylulose5-phosphate <-> Glyceraldehyde3-phosphate + 2-(1,2-Dihydroxyethyl)-TPP  (cytosol)
   Genes: JASUZV010000006_1_80

7. Sedoheptulose-7-phosphate:D-glyceraldehyde-3-phosphate glycolaldehyde transferase, EC 2.2.1.1
   Glyceraldehyde3-phosphate + Sedoheptulose7-phosphate <-> D-Xylulose5-phosphate + alpha-D-Ribose 5-phosphate  (cytosol)
   Genes: JASUZV010000006_1_80

8. beta-D-Fructose 6-phosphate:D-glyceraldehyde-3-phosphate glycolaldehyde transferase, EC 2.2.1.1
   Glyceraldehyde3-phosphate + 6-O-phosphonato-beta-D-fructofuranose <-> D-Xylulose5-phosphate + D-Erythrose4-phosphate  (cytosol)
   Genes: JASUZV010000006_1_80

9. sedoheptulose-7-phosphate:D-glyceraldehyde-3-phosphate glycolaldehydetransferase, EC 2.2.1.1
   Aminofructose 6-phosphate + alpha-D-Ribose 5-phosphate <-> Sedoheptulose7-phosphate + Iminoerythrose 4-phosphate  (cytosol)
   Genes: JASUZV010000006_1_80

10. D-Sedoheptulose-7-phosphate:thiamin diphosphate glycolaldehydetransferase, EC 2.2.1.1
   TPP + Sedoheptulose7-phosphate <-> 2-(1,2-Dihydroxyethyl)-TPP + alpha-D-Ribose 5-phosphate  (cytosol)
   Genes: JASUZV010000006_1_80

11. Ribulose Phosphate 3 Epimerase, EC 5.1.3.1
   L-ribulose-5-phosphate <-> L-Xylulose 5-phosphate  (cytosol)
   Genes: JASUZV010000004_1_166

Subsystem: pentose phosphate pathway (partial)